One subsystem of iLB1025 (pwendering/respiration_modelling), a genome-scale metabolic model of an organism or community that the file does not name: 7 reactions and 5 genes.
The model file names no subsystems; reactions are grouped by the subsystem or pathway that their identifiers have in BiGG, VMH, KEGG or MetaCyc, so a group may be only a fragment of its pathway.

1. isopentenyl-diphosphate synthase, EC 1.17.1.2
   1-Hydroxy-2-methyl-2-butenyl 4-diphosphate + H+ + NADPH => H2O + Isopentenyl diphosphate + NADP+  (chloroplast)
   Genes: 303602

2. dimethylallyl-diphosphate synthase, EC 1.17.1.2
   1-Hydroxy-2-methyl-2-butenyl 4-diphosphate + H+ + NADPH => Dimethylallyl diphosphate + H2O + NADP+  (chloroplast)
   Genes: 303602

3. geranylgeranyl diphosphate reductase, EC 1.3.1.83
   Geranylgeranyl diphosphate + 3 H+ + 3 NADPH <=> 3 NADP+ + Phytyl diphosphate  (chloroplast)
   Genes: 311019

4. cycloartenol synthase, EC 5.4.99.8
   Cycloartenol <=> (S)-Squalene-2,3-epoxide  (cytoplasm)
   Genes: 304281

5. delta-tocopherol methyltransferase, EC 2.1.1.95
   S-Adenosyl-L-methionine + delta_tocopherol => S-Adenosyl-L-homocysteine + beta_tocopherol + H+  (chloroplast)
   Genes: 301973

6. 4-(cytidine 5'-diphospho)-2-C-methyl-D-erythritol kinase, EC 2.7.1.148
   4-(Cytidine 5'-diphospho)-2-C-methyl-D-erythritol + ATP => 2-Phospho-4-(cytidine 5'-diphospho)-2-C-methyl-D-erythritol + ADP + H+  (chloroplast)
   Genes: 303578

7. gamma-tocopherol methyltransferase, EC 2.1.1.95
   S-Adenosyl-L-methionine + gamma-Tocopherol => S-Adenosyl-L-homocysteine + alpha-Tocopherol + H+  (chloroplast)
   Genes: 301973

Subsystem: Biosynthesis of steroids